Murein Recycling in Clostridium sporosphaeroides DSM 1294 VPI 4527
Subsystem of EMBL GEMs Clostridium sporosphaeroides DSM 1294 VPI 4527, a genome-scale metabolic model of Clostridium sporosphaeroides DSM 1294 VPI 4527. It holds 12 reactions and 9 genes.
The model file names no subsystems; reactions are grouped by the subsystem or pathway that their identifiers have in BiGG, VMH, KEGG or MetaCyc, so a group may be only a fragment of its pathway.

reaction | equation | compartment | EC | gene rule | PMID
LALGP: L-alanyl-gamma-L-glutamate peptidase | L-alanine-L-glutamate + H2O => L-Alanine + L-Glutamate | cytosol | 3.4.13.18 | WP_020072427.1 | -
MDDEP4pp: Murein D,D-endopeptidase (murein4px4px4p) (periplasm) | H2O + Three disacharide linked murein units (tetrapeptide crosslinked tetrapeptide (A2pm->D-ala) & tetrapeptide corsslinked tetrapeptide (A2pm->D-ala)) (middle of chain) => Three disacharide linked murein units (tetrapeptide crosslinked tetrapeptide (A2pm->D-ala), one uncrosslinked tetrapaptide) (middle of chain) | periplasm | - | - | -
MLTGY4pp: Murein lytic transglycosylase (murein4px4p4p) (periplasm) | Three disacharide linked murein units (tetrapeptide crosslinked tetrapeptide (A2pm->D-ala), one uncrosslinked tetrapaptide) (middle of chain) => N-Acetyl-D-glucosamine(anhydrous)N-Acetylmuramyl-tetrapeptide + Two disacharide linked murein units, tetrapeptide corsslinked tetrapeptide (A2pm->D-ala) (middle of chain) | periplasm | - | WP_020073923.1 or WP_020074196.1 | -
AGM4PApp: N-Acetyl-D-glucosamine(anhydrous)N-Acetylmuramyl-tetrapeptide amidase (periplasm) | N-Acetyl-D-glucosamine(anhydrous)N-Acetylmuramyl-tetrapeptide + H2O => L-alanine-D-glutamate-meso-2,6-diaminoheptanedioate-D-alanine + N-Acetyl-D-glucosamine(anhydrous)N-Acetylmuramic acid | periplasm | - | WP_020072838.1 | -
4PCPpp: Tetrapeptide L,D-carboxypeptidase (periplasm) | L-alanine-D-glutamate-meso-2,6-diaminoheptanedioate-D-alanine + H2O => L-alanine-D-glutamate-meso-2,6-diaminoheptanedioate + D-Alanine | periplasm | - | - | -
MDDEP1pp: Murein D,D-endopeptidase (murein4px4p) (periplasm) | H2O + Two disacharide linked murein units, tetrapeptide corsslinked tetrapeptide (A2pm->D-ala) (middle of chain) => Two linked disacharide tetrapeptide murein units (uncrosslinked, middle of chain) | periplasm | - | - | -
MLTGY1pp: Murein lytic transglycosylase (murein4p4p) (periplasm) | Two linked disacharide tetrapeptide murein units (uncrosslinked, middle of chain) => 2 N-Acetyl-D-glucosamine(anhydrous)N-Acetylmuramyl-tetrapeptide | periplasm | - | WP_020073923.1 or WP_020074196.1 | -
MLDEP1pp: Murein L,D-endopeptidase (murein3px3p) (periplasm) | H2O + Two disacharide linked murein units, tripeptide crosslinked tripeptide (A2pm->A2pm) (middle of chain) => Two linked disacharide tripeptide murein units (uncrosslinked, middle of chain) | periplasm | - | WP_020071742.1 or WP_020071745.1 or WP_020072680.1 or WP_020072804.1 or WP_027103892.1 | -
MLTGY3pp: Murein lytic transglycosylase (murein3p3p) (periplasm) | Two linked disacharide tripeptide murein units (uncrosslinked, middle of chain) => 2 N-Acetyl-D-glucosamine(anhydrous)N-Acetylmuramyl-tripeptide | periplasm | - | WP_020073923.1 or WP_020074196.1 | -
AGM3PApp: N-Acetyl-D-glucosamine(anhydrous)N-Acetylmuramyl-tripeptide amidase (periplasm) | N-Acetyl-D-glucosamine(anhydrous)N-Acetylmuramyl-tripeptide + H2O => L-alanine-D-glutamate-meso-2,6-diaminoheptanedioate + N-Acetyl-D-glucosamine(anhydrous)N-Acetylmuramic acid | periplasm | - | WP_020072838.1 | -
MLDEP2pp: Murein L,D-endopeptidase (murein5px3p) (periplasm) | H2O + Two disacharide linked murein units, pentapeptide corsslinked tripeptide (A2pm->A2pm) (middle of chain) => Two linked disacharide pentapeptide and tripeptide murein units (uncrosslinked, middle of chain) | periplasm | - | WP_020071742.1 or WP_020071745.1 or WP_020072680.1 or WP_020072804.1 or WP_027103892.1 | -
MLTGY2pp: Murein lytic transglycosylase (murein4p3p) (periplasm) | Two linked disacharide tetrapeptide and tripeptide murein units (uncrosslinked, middle of chain) => N-Acetyl-D-glucosamine(anhydrous)N-Acetylmuramyl-tripeptide + N-Acetyl-D-glucosamine(anhydrous)N-Acetylmuramyl-tetrapeptide | periplasm | - | WP_020073923.1 or WP_020074196.1 | -

Genes: WP_020072838.1, WP_020072427.1, WP_020071742.1, WP_020071745.1, WP_020072680.1, WP_020072804.1, WP_027103892.1, WP_020073923.1, WP_020074196.1